AGORA2 Escherichia coli O91: Ascorbate and aldarate metabolism
Organism: Escherichia coli O91
6 reactions and 4 genes.

1. L-ascorbate 6-phosphate lactonase, EC 3.1.1.-
   L-ascorbate-6-phosphate + H2O → 3-keto-L-gulonate-6-phosphate + H+  (cytosol)
   Genes: I120_RS0114245

2. galactarate dehydratase, EC 4.2.1.42
   D-Galactarate → 5-Dehydro-4-deoxy-D-glucarate + H2O  (cytosol)
   Genes: I120_RS0121650

3. 5-dehydro-4-deoxyglucarate aldolase, EC 4.1.2.20
   5-Dehydro-4-deoxy-D-glucarate → 2-Hydroxy-3-oxopropanoate + Pyruvate  (cytosol)
   Genes: I120_RS0121635

4. 2-dehydro-3-deoxyglucarate aldolase (EC 4.1.2.20)
   2-Hydroxy-3-oxopropanoate + Pyruvate ⇌ 2-Dehydro-3-deoxy-D-glucarate  (cytosol)
   Genes: I120_RS0121635

5. glucarate dehydratase, EC 4.2.1.40
   D-glucarate(2-) → 5-Dehydro-4-deoxy-D-glucarate + H2O  (cytosol)
   Genes: I120_RS0102995

6. D-glucarate hydro-lyase, EC 4.2.1.40
   D-glucarate(2-) → 2-Dehydro-3-deoxy-D-glucarate + H2O  (cytosol)
   Genes: I120_RS0102995